One subsystem of AGORA2 Streptococcus agalactiae GB00245, a genome-scale metabolic model of Streptococcus agalactiae GB00245, version 2.01: 23 reactions and 37 genes.

1. aldehyde dehydrogenase (aminoacetaldehyde, nad[c]), EC 1.2.1.3
   Aminoacetaldehyde + H2O + NAD+ ⇌ Glycine + 2 H+ + NADH  (cytosol)
   Genes: WP_000323650.1
   MetaNetX MNXR27865

2. acetate kinase, EC 2.7.2.1
   Acetate + ATP ⇌ Acetyl phosphate + ADP  (cytosol)
   Genes: SAG0320_RS115105 or WP_000047535.1
   MetaNetX MNXR390

3. phosphotransacetylase, EC 2.3.1.8
   Acetyl-CoA + phosphate ⇌ Acetyl phosphate + CoA  (cytosol)
   Genes: SAG0320_RS110040 or WP_032455489.1
   MetaNetX MNXR4502

4. acetoin dehydrogenase, EC 1.1.1.5
   (R)-Acetoin + NAD+ → Diacetyl + H+ + NADH  (cytosol)
   Genes: SAG0320_RS119105
   MetaNetX MNXR15024

5. (R)-Acetoin racemase
   (R)-Acetoin ⇌ (S)-Acetoin  (cytosol)
   Genes: WP_000106179.1 or SAG0320_RS113705

6. alcohol dehydrogenase (glycerol), EC 1.1.1.1
   D-Glyceraldehyde + H+ + NADH ⇌ Glycerol + NAD+  (cytosol)
   Genes: SAG0320_RS116135 or SAG0320_RS116130 or QOR44_RS07990
   MetaNetX MNXR68334

7. S lactate acetaldehyde lyase formate forming
   L-lactate → Acetaldehyde + Formate  (cytosol)
   Genes: SAG0320_RS118045

8. acetaldehyde dehydrogenase (acetylating), EC 1.2.1.10
   Acetaldehyde + CoA + NAD+ ⇌ Acetyl-CoA + H+ + NADH  (cytosol)
   Genes: SAG0320_RS116130
   MetaNetX MNXR353

9. Acetyl-CoA:carbon-dioxide ligase (ADP-forming), EC 6.4.1.2
   Acetyl-CoA + Carboxybiotin-carboxyl-carrier protein → Holocarboxylase (biotin covalent bound to Lys residue of apoC) + Malonyl-CoA  (cytosol)
   Genes: SAG0320_RS114720 and SAG0320_RS114715
   MetaNetX MNXR48676

10. L-Lactate dehydrogenase, irreversible
   2 Ferricytochrome c + L-lactate → 2 Ferrocytochrome C + 2 H+ + Pyruvate  (cytosol)
   Genes: SAG0320_RS116810 or SAG0320_RS110765 or QOR44_RS04470 or WP_000197052.1

11. 2-aceto-2-hydroxybutanoate synthase, EC 2.2.1.6
   2-Oxobutanoate + H+ + Pyruvate → (S)-2-Aceto-2-hydroxybutanoate + CO2  (cytosol)
   Genes: alsS
   MetaNetX MNXR76182

12. D-Lactate Dehydrogenase, EC 1.1.1.28
   D-lactate + NAD+ ⇌ H+ + NADH + Pyruvate  (cytosol)
   Genes: SAG0320_RS111890 or SAG0320_RS111890
   Rhea 16372; KEGG R00704; MetaNetX MNXR101037

13. pyruvate formate lyase, EC 2.3.1.54
   CoA + Pyruvate → Acetyl-CoA + Formate  (cytosol)
   Genes: (SAG0320_RS114025 or SAG0320_RS113470) or (SAG0320_RS114055 or SAG0320_RS117215)
   MetaNetX MNXR4175

14. L-Lactate dehydrogenase (ubiquinone), EC 1.1.2.3
   L-lactate + Ubiquinone-8 → Pyruvate + Ubiquinol-8  (cytosol)
   Genes: QOR44_RS04470 or WP_000197052.1 or SAG0320_RS116810 or SAG0320_RS110765
   MetaNetX MNXR55668

15. L-Lactate dehydrogenase (menaquinone), EC 1.1.2.3
   L-lactate + Menaquinone 8 → Menaquinol 8 + Pyruvate  (cytosol)
   Genes: QOR44_RS04470 or WP_000197052.1 or SAG0320_RS116810 or SAG0320_RS110765
   MetaNetX MNXR69304

16. Malic Enzyme (NADP), EC 1.1.1.40
   L-malate + NADP+ → CO2 + NADPH + Pyruvate  (cytosol)
   Genes: SAG0320_RS118240
   Rhea 18256; KEGG R00216; MetaNetX MNXR101443

17. phosphoenolpyruvate carboxylase, reversible, EC 4.1.1.31
   H+ + Oxaloacetate + phosphate ⇌ CO2 + H2O + Phosphoenolpyruvate  (cytosol)
   Genes: WP_000019277.1 or SAG0320_RS111580
   MetaNetX MNXR4381

18. Dihydroxyacetone phosphotransferase, EC 2.7.1.121
   glycerone + Phosphoenolpyruvate → Dihydroxyacetone phosphate + Pyruvate  (cytosol)
   Genes: SAG0320_RS113100 or SAG0320_RS113100 or SAG0320_RS113095 or SAG0320_RS113090
   MetaNetX MNXR1539

19. Pyrophosphate:acetate phosphotransferase
   Acetate + Diphosphate → Acetyl phosphate + phosphate  (cytosol)
   Genes: arcC or SAG0320_RS117720 or SAG0320_RS117515 or WP_000237848.1
   MetaNetX MNXR8294

20. D-Lactate dehydrogenase irreversible, EC 1.1.2.4, 1.1.2.5
   2 Ferricytochrome c + D-lactate → 2 Ferrocytochrome C + 2 H+ + Pyruvate  (cytosol)
   Genes: SAG0320_RS111890
   MetaNetX MNXR68632

21. Hydroxyacylglutathione Hydrolase, EC 3.1.2.6
   H2O + (R)-S-lactoylglutathionate(1-) → Reduced glutathione + H+ + D-lactate  (cytosol)
   Genes: SAG0320_RS119110
   Rhea 25248; KEGG R01736; MetaNetX MNXR100353

22. Lactoylglutathione Lyase, EC 4.4.1.5
   Reduced glutathione + methylglyoxal → (R)-S-lactoylglutathionate(1-)  (cytosol)
   Genes: SAG0320_RS112360 or gloA
   Rhea 19072; KEGG R02530; MetaNetX MNXR100355

23. D-lactate dehydrogenase, EC 1.1.2.4
   D-lactate + Ubiquinone-8 → Pyruvate + Ubiquinol-8  (cytosol)
   Genes: SAG0320_RS111890
   MetaNetX MNXR69308

Subsystem: Pyruvate metabolism